# Cardiolipin Biosynthesis CL(i-14:0/19:0/20:0/21:0) (SMP0245662, PW247418)

Organism: Homo sapiens
Category: Metabolite Pathway / Metabolic

## Summary
Cardiolipin (CL) is an important component of the inner mitochondrial membrane where it constitutes about 20% of the total lipid composition. It is essential for the optimal function of numerous enzymes that are involved in mitochondrial energy metabolism (Wikipedia). Cardiolipin biosynthesis occurs mainly in the mitochondria, but there also exists an alternative synthesis route for CDP-diacylglycerol that takes place in the endoplasmic reticulum. This second route may supplement this pathway. All membrane-localized enzymes are coloured dark green in the image. First, dihydroxyacetone phosphate (or glycerone phosphate) from glycolysis is used by the cytosolic enzyme glycerol-3-phosphate dehydrogenase [NAD(+)] to synthesize sn-glycerol 3-phosphate. Second, the mitochondrial outer membrane enzyme glycerol-3-phosphate acyltransferase esterifies an acyl-group to the sn-1 position of sn-glycerol 3-phosphate to form 1-acyl-sn-glycerol 3-phosphate (lysophosphatidic acid or LPA). Third, the enzyme 1-acyl-sn-glycerol-3-phosphate acyltransferase converts LPA into phosphatidic acid (PA or 1,2-diacyl-sn-glycerol 3-phosphate) by esterifying an acyl-group to the sn-2 position of the glycerol backbone. PA is then transferred to the inner mitochondrial membrane to continue cardiolipin synthesis. Fourth, magnesium-dependent phosphatidate cytidylyltransferase catalyzes the conversion of PA into CDP-diacylglycerol. Fifth, CDP-diacylglycerol--glycerol-3-phosphate 3-phosphatidyltransferase synthesizes phosphatidylglycerophosphate (PGP). Sixth, phosphatidylglycerophosphatase and protein-tyrosine phosphatase dephosphorylates PGP to form phosphatidylglycerol (PG). Last, cardiolipin synthase catalyzes the synthesis of cardiolipin by transferring a phosphatidyl group from a second CDP-diacylglycerol to PG. It requires a divalent metal cation cofactor.

## Reactions among these elements
1. Dihydroxyacetone phosphate + NADH => Glycerol 3-phosphate + NAD; catalyst: Glycerol-3-phosphate dehydrogenase [NAD(+)], cytoplasmic (GPD1)
2. Isotetradecanoyl-CoA + Glycerol 3-phosphate => Coenzyme A + LysoPA(i-14:0/0:0); catalyst: Glycerol-3-phosphate acyltransferase (GPAM)

## Proteins
Glycerol-3-phosphate dehydrogenase [NAD(+)], cytoplasmic (GPD1, P21695); 1-Acyl-sn-glycerol-3-phosphate acyltransferase epsilon (AGPAT5, Q9NUQ2); Phosphatidate cytidylyltransferase 2 (CDS2, O95674); CDP-diacylglycerol--glycerol-3-phosphate 3-phosphatidyltransferase, mitochondrial (PGS1, Q32NB8); Phosphatidylglycerophosphatase and protein-tyrosine phosphatase 1 (PTPMT1, Q8WUK0); Cardiolipin synthase (CRLS1, Q9UJA2); Glycerol-3-phosphate acyltransferase

## Genes in the diagram
GPAM

## Metabolites
Coenzyme A; Cytidine monophosphate; Cytidine triphosphate; Dihydroxyacetone phosphate; Glycerol 3-phosphate; Hydrogen Ion; Isotetradecanoyl-CoA; LysoPA(i-14:0/0:0); NAD; NADH; Nonadecanoyl-CoA; PG(16:0/16:0); Phosphate; Pyrophosphate; Water

## References
PMID 16678169, PMID 21173190, PMID 22409430, PMID 18238778, PMID 16460752, PMID 24549054, PMID 7772607, PMID 14702039, PMID 17974005